One subsystem of 1123523.3 (emmamglass/PATHGENN), a genome-scale metabolic model of Staphylococcus aureus subsp. aureus 11819-97: 4 reactions and 5 genes.
The model file names no subsystems; reactions are grouped by the subsystem or pathway that their identifiers have in BiGG, VMH, KEGG or MetaCyc, so a group may be only a fragment of its pathway.
The model names genes by KEGG entries, such as lagg:B0E33_10030. These are probably homologs, not this organism's own genes.

1. rxn07541, EC 1.7.1.-
   o-Nitrobenzoate + 2 NADPH + 2 H+ <-> o-Hydroxylaminobenzoate + H2O + 2 NADP  (cytosol)
   Genes: ag:BAF56676

2. Acylamide aminohydrolase, EC 3.5.1.4
   Benzamide + H2O -> NH3 + Benzoate  (cytosol)
   Genes: lagg:B0E33_10030 or vei:Veis_0353

3. 4-Nitrophenylphosphatase, EC 3.1.3.1, 3.1.3.2, 3.1.3.41
   4-Nitrophenyl phosphate + H2O <-> PNP + Phosphate  (cytosol)
   Genes: sav:SAV0929

4. Benzoyl phosphate phosphohydrolase, EC 3.6.1.7
   Benzoyl phosphate + H2O -> Phosphate + H+ + Benzoate  (cytosol)
   Genes: suz:MS7_1360

Genes: ag:BAF56676, lagg:B0E33_10030, vei:Veis_0353, sav:SAV0929, suz:MS7_1360

Subsystem: Aminobenzoate degradation